Path2Models BMID000000142169: N-Glycan biosynthesis
Organism: Corynebacterium ulcerans 0102
1 reaction and 1 gene.
The model assigns no subsystems; reactions are grouped by the KEGG pathway of their KEGG reaction, so a group may be only a fragment of its pathway. Arrows are two-way because the pipeline did not curate directions.

reaction | equation | compartment | EC | gene rule | PMID
GDPmannose:dolichyl-phosphate O-beta-D-mannosyltransferase | H(+) + GDP-alpha-D-mannose + Dolichyl phosphate ⇌ Dolichyl phosphate D-mannose + GDP(2-) | intracellular | 2.4.1.83 | CULC0102_1197 | -